A KEGG organism pathway
Organism: Bacillus mojavensis (Prokaryotes > Bacteria > Bacilli > Bacillus) (part 3 of 3)
Genes are placed on KEGG's reference pathway by orthology. The organism may not use every step.

Further reactions:
  Phosphatidate <=> 1-Acyl-sn-glycerol 3-phosphate. Phosphatidate + CoA <=> 1-Acyl-sn-glycerol 3-phosphate + Acyl-CoA (R02241, EC 2.3.1.51). Catalysed by 1-acyl-sn-glycerol-3-phosphate acyltransferase: plsC (HC660_10120).
  1,2-Diacyl-sn-glycerol <=> Phosphatidate. ATP + 1,2-Diacyl-sn-glycerol <=> ADP + Phosphatidate (R02240, EC 2.7.1.107). Catalysed by diacylglycerol kinase (ATP): dagK (HC660_07110).
  ADP <=> ATP. ATP + NDP <=> ADP + Nucleoside triphosphate (R00331, EC 2.7.4.6). Catalysed by nucleoside-diphosphate kinase: ndk (HC660_21530).
  L-Ornithine <=> L-Glutamate 5-semialdehyde. L-Ornithine + 2-Oxoglutarate <=> L-Glutamate 5-semialdehyde + L-Glutamate (R00667, EC 2.6.1.13). Catalysed by ornithine--oxo-acid transaminase: rocD (HC660_39470).
  L-Glutamate 5-semialdehyde <=> L-Glutamyl 5-phosphate. L-Glutamate 5-semialdehyde + Orthophosphate + NADP+ <=> L-Glutamyl 5-phosphate + NADPH + H+ (R03313, EC 1.2.1.41). Catalysed by glutamate-5-semialdehyde dehydrogenase: proA (HC660_13800).
  N-Acetyl-L-glutamate 5-semialdehyde <=> N-Acetyl-L-glutamate 5-phosphate. N-Acetyl-L-glutamate 5-semialdehyde + Orthophosphate + NADP+ <=> N-Acetyl-L-glutamate 5-phosphate + NADPH + H+ (R03443, EC 1.2.1.38). Catalysed by N-acetyl-gamma-glutamyl-phosphate reductase: argC (HC660_11760).
  S-Adenosylmethioninamine + Putrescine <=> Spermidine. S-Adenosylmethioninamine + Putrescine <=> 5'-Methylthioadenosine + Spermidine (R01920, EC 2.5.1.16). Catalysed by spermidine synthase: speE (HC660_36560).
  sn-Glycerol 3-phosphate <=> Glycerone phosphate. sn-Glycerol 3-phosphate + NAD+ <=> Glycerone phosphate + NADH + H+ (R00842, EC 1.1.1.94). Catalysed by glycerol-3-phosphate dehydrogenase (NAD(P)+): gpsA (HC660_21630).
  sn-Glycerol 3-phosphate <=> Glycerone phosphate. sn-Glycerol 3-phosphate + NADP+ <=> Glycerone phosphate + NADPH + H+ (R00844, EC 1.1.1.94). Catalysed by glycerol-3-phosphate dehydrogenase (NAD(P)+): gpsA.
  sn-Glycerol 3-phosphate <=> Glycerone phosphate. sn-Glycerol 3-phosphate + FAD <=> Glycerone phosphate + FADH2 (R00848, EC 1.1.5.3). Catalysed by glycerol-3-phosphate dehydrogenase: glpD (HC660_09890).
  sn-Glycerol 3-phosphate <=> 1-Acyl-sn-glycerol 3-phosphate. Acyl phosphate + sn-Glycerol 3-phosphate <=> 1-Acyl-sn-glycerol 3-phosphate + Orthophosphate (R12241, EC 2.3.1.275). Catalysed by acyl phosphate:glycerol-3-phosphate acyltransferase: plsY (HC660_18600).
  D-Ribulose 5-phosphate <=> D-Xylulose 5-phosphate (R01529, EC 5.1.3.1). Catalysed by ribulose-phosphate 3-epimerase: HC660_16440.
  2-Polyprenyl-6-methoxy-1,4-benzoquinone <=> 2-Polyprenyl-3-methyl-6-methoxy-1,4-benzoquinone. 2-Polyprenyl-6-methoxy-1,4-benzoquinone + S-Adenosyl-L-methionine <=> 2-Polyprenyl-3-methyl-6-methoxy-1,4-benzoquinone + S-Adenosyl-L-homocysteine (R08774). Catalysed by demethylmenaquinone methyltransferase / 2-methoxy-6-polyprenyl-1,4-benzoquinol methylase: menG.
  D-Fructose 6-phosphate <=> D-Fructose 1,6-bisphosphate. ATP + D-Fructose 6-phosphate <=> ADP + D-Fructose 1,6-bisphosphate (R00756, EC 2.7.1.11). Catalysed by 6-phosphofructokinase 1: pfkA (HC660_27970).
  D-Fructose 1,6-bisphosphate <=> Glycerone phosphate + D-Glyceraldehyde 3-phosphate (R01068, EC 4.1.2.13). Catalysed by fructose-bisphosphate aldolase, class II: fbaA (HC660_36200).
  D-Glyceraldehyde 3-phosphate <=> Glycerone phosphate (R01015, EC 5.3.1.1). Catalysed by triosephosphate isomerase (TIM): tpiA (HC660_32810).
  D-Glyceraldehyde 3-phosphate <=> 3-Phospho-D-glyceroyl phosphate. D-Glyceraldehyde 3-phosphate + Orthophosphate + NAD+ <=> 3-Phospho-D-glyceroyl phosphate + NADH + H+ (R01061, EC 1.2.1.12, 1.2.1.59). Catalysed by glyceraldehyde 3-phosphate dehydrogenase (phosphorylating): gapB (HC660_27800), gapA (HC660_32830).
  D-Glyceraldehyde 3-phosphate <=> 3-Phospho-D-glyceroyl phosphate. D-Glyceraldehyde 3-phosphate + Orthophosphate + NADP+ <=> 3-Phospho-D-glyceroyl phosphate + NADPH + H+ (R01063, EC 1.2.1.59). Catalysed by glyceraldehyde-3-phosphate dehydrogenase (NAD(P)+) (phosphorylating): gapB.
  D-Glyceraldehyde 3-phosphate + D-Fructose 6-phosphate <=> D-Erythrose 4-phosphate + D-Xylulose 5-phosphate. D-Fructose 6-phosphate + D-Glyceraldehyde 3-phosphate <=> D-Erythrose 4-phosphate + D-Xylulose 5-phosphate (R01067, EC 2.2.1.1). Catalysed by transketolase: tktA (HC660_18420).
  D-Glyceraldehyde 3-phosphate + Sedoheptulose 7-phosphate <=> D-Xylulose 5-phosphate + D-Ribose 5-phosphate. Sedoheptulose 7-phosphate + D-Glyceraldehyde 3-phosphate <=> D-Ribose 5-phosphate + D-Xylulose 5-phosphate (R01641, EC 2.2.1.1). Catalysed by transketolase: tktA.
  D-Ribose 5-phosphate <=> 5-Phospho-alpha-D-ribose 1-diphosphate. ATP + D-Ribose 5-phosphate <=> AMP + 5-Phospho-alpha-D-ribose 1-diphosphate (R01049, EC 2.7.6.1). Catalysed by ribose-phosphate pyrophosphokinase: prs (HC660_00620).
  D-Ribose 5-phosphate <=> D-Ribulose 5-phosphate (R01056, EC 5.3.1.6). Catalysed by ribose 5-phosphate isomerase B: rpiB (HC660_35990).
  D-Glyceraldehyde 3-phosphate + Sedoheptulose 7-phosphate <=> D-Erythrose 4-phosphate + D-Fructose 6-phosphate. Sedoheptulose 7-phosphate + D-Glyceraldehyde 3-phosphate <=> D-Erythrose 4-phosphate + D-Fructose 6-phosphate (R08575, EC 2.2.1.2). Catalysed by transaldolase: tal (HC660_36190).
  D-Fructose 6-phosphate <=> D-Fructose 1,6-bisphosphate. D-Fructose 1,6-bisphosphate + H2O <=> D-Fructose 6-phosphate + Orthophosphate (R00762, EC 3.1.3.11). Catalysed by fructose-1,6-bisphosphatase II: glpX (HC660_36170); fructose-1,6-bisphosphatase III: fbp (HC660_39300).
  2-Oxoadipate <=> Glutaryl-CoA. 2-Oxoadipate + CoA + NAD+ <=> Glutaryl-CoA + CO2 + NADH + H+ (R01933, EC 1.2.1.-). Catalysed by dihydrolipoyl dehydrogenase: acoL, pdhD, lpdV; 2-oxoglutarate dehydrogenase E2 component (dihydrolipoamide succinyltransferase): odhB.
  Deacetylcephalosporin C <=> Cephalosporin C. Cephalosporin C + H2O <=> Deacetylcephalosporin C + Acetate (R03062, EC 3.1.1.41). Catalysed by cephalosporin-C deacetylase: cah (HC660_03550).
  Indole <=> L-Tryptophan. L-Serine + Indole <=> L-Tryptophan + H2O (R00674, EC 4.2.1.20). Catalysed by tryptophan synthase alpha chain: trpA; tryptophan synthase beta chain: trpB.
  S-Adenosyl-L-methionine <=> S-Adenosylmethioninamine. S-Adenosyl-L-methionine + H+ <=> S-Adenosylmethioninamine + CO2 (R00178, EC 4.1.1.50). Catalysed by S-adenosylmethionine decarboxylase: speD (HC660_27790).
  2,3,4,5-Tetrahydrodipicolinate <=> N-Acetyl-L-2-amino-6-oxopimelate. 2,3,4,5-Tetrahydrodipicolinate + Acetyl-CoA + H2O <=> N-Acetyl-L-2-amino-6-oxopimelate + CoA (R04364, EC 2.3.1.89). Catalysed by tetrahydrodipicolinate N-acetyltransferase: dapH (HC660_14840).
  L-Arginine <=> Urea + L-Ornithine. L-Arginine + H2O <=> L-Ornithine + Urea (R00551, EC 3.5.3.1). Catalysed by arginase: argI (HC660_39450).
  L-Arginine <=> Agmatine. L-Arginine <=> Agmatine + CO2 (R00566, EC 4.1.1.19). Catalysed by arginine decarboxylase: speA (HC660_15280).
  Agmatine <=> Putrescine. Agmatine + H2O <=> Putrescine + Urea (R01157, EC 3.5.3.11). Catalysed by agmatinase: speB (HC660_36550).
  Propanoyl-CoA <=> (S)-Methylmalonyl-CoA. ATP + Propanoyl-CoA + HCO3- <=> ADP + Orthophosphate + (S)-Methylmalonyl-CoA (R01859, EC 6.4.1.3). Catalysed by propionyl-CoA carboxylase beta subunit: yqjD (HC660_22720).
  Prephenate <=> 3-(4-Hydroxyphenyl)pyruvate. Prephenate + NAD+ <=> 3-(4-Hydroxyphenyl)pyruvate + CO2 + NADH + H+ (R01728, EC 1.3.1.12). Catalysed by prephenate dehydrogenase: tyrA (HC660_21410).
  Isocitrate <=> Oxalosuccinate. Isocitrate + NADP+ <=> Oxalosuccinate + NADPH + H+ (R01899, EC 1.1.1.42). Catalysed by isocitrate dehydrogenase: icd (HC660_27910).
  Oxalosuccinate <=> 2-Oxoglutarate. Oxalosuccinate <=> 2-Oxoglutarate + CO2 (R00268, EC 1.1.1.42). Catalysed by isocitrate dehydrogenase: icd.
  (S)-Malate <=> Fumarate. (S)-Malate <=> Fumarate + H2O (R01082, EC 4.2.1.2). Catalysed by fumarate hydratase, class II: fumC (HC660_24740), HC660_31860.
  D-Glucose 1-phosphate <=> alpha-D-Glucose 6-phosphate (R00959, EC 5.4.2.2). Catalysed by phosphoglucomutase: pgcA (HC660_09900).
  alpha-D-Glucose 6-phosphate <=> beta-D-Glucose 6-phosphate (R02739, EC 5.3.1.9). Catalysed by glucose-6-phosphate isomerase: pgi (HC660_30200).
  beta-D-Glucose 6-phosphate <=> D-Glucono-1,5-lactone 6-phosphate. beta-D-Glucose 6-phosphate + NADP+ <=> D-Glucono-1,5-lactone 6-phosphate + NADPH + H+ (R02736, EC 1.1.1.363, 1.1.1.49). Catalysed by glucose-6-phosphate 1-dehydrogenase: zwf (HC660_22640).
  D-Glucono-1,5-lactone 6-phosphate <=> 6-Phospho-D-gluconate. D-Glucono-1,5-lactone 6-phosphate + H2O <=> 6-Phospho-D-gluconate (R02035, EC 3.1.1.31). Catalysed by 6-phosphogluconolactonase: pgl (HC660_13680).
  6-Phospho-D-gluconate <=> D-Ribulose 5-phosphate. 6-Phospho-D-gluconate + NADP+ <=> D-Ribulose 5-phosphate + CO2 + NADPH + H+ (R01528, EC 1.1.1.44). Catalysed by 6-phosphogluconate dehydrogenase: gndA (HC660_22660), yqeC (HC660_24530), gntZ (HC660_39220).
  6-Phospho-D-gluconate <=> D-Ribulose 5-phosphate. 6-Phospho-D-gluconate + NAD+ <=> D-Ribulose 5-phosphate + CO2 + NADH + H+ (R10221, EC 1.1.1.343). Catalysed by 6-phosphogluconate dehydrogenase: gndA, yqeC, gntZ.
  beta-D-Glucose 6-phosphate <=> D-Glucono-1,5-lactone 6-phosphate. beta-D-Glucose 6-phosphate + NAD+ <=> D-Glucono-1,5-lactone 6-phosphate + NADH + H+ (R10907, EC 1.1.1.363). Catalysed by glucose-6-phosphate 1-dehydrogenase: zwf.
  alpha-D-Glucose 6-phosphate <=> beta-D-Fructose 6-phosphate (R02740, EC 5.3.1.9). Catalysed by glucose-6-phosphate isomerase: pgi.
  alpha-D-Glucose 6-phosphate <=> D-Fructose 6-phosphate (R13199, EC 5.3.1.9). Catalysed by glucose-6-phosphate isomerase: pgi.
  D-Glucose 1-phosphate <=> D-Glucose 6-phosphate (R08639, EC 5.4.2.2). Catalysed by phosphoglucomutase: pgcA.
  D-Glucose 6-phosphate <=> D-Glucose. ATP + D-Glucose <=> ADP + D-Glucose 6-phosphate (R00299, EC 2.7.1.2). Catalysed by glucokinase: glcK (HC660_23670).
  D-Gluconic acid <=> 6-Phospho-D-gluconate. ATP + D-Gluconic acid <=> ADP + 6-Phospho-D-gluconate (R01737, EC 2.7.1.12). Catalysed by gluconokinase: gntK (HC660_39200).
  D-Glucose 6-phosphate <=> D-Fructose 6-phosphate (R00771, EC 5.3.1.9). Catalysed by glucose-6-phosphate isomerase: pgi.
  1D-myo-Inositol 3-phosphate <=> myo-Inositol. 1D-myo-Inositol 3-phosphate + H2O <=> myo-Inositol + Orthophosphate (R01187, EC 3.1.3.25). Catalysed by myo-inositol-1(or 4)-monophosphatase: suhB (HC660_15320).
  myo-Inositol <=> 2,4,6/3,5-Pentahydroxycyclohexanone. myo-Inositol + NAD+ <=> 2,4,6/3,5-Pentahydroxycyclohexanone + NADH + H+ (R01183, EC 1.1.1.18). Catalysed by myo-inositol 2-dehydrogenase / D-chiro-inositol 1-dehydrogenase: yrbE (HC660_25790), iolG (HC660_38890).
  Starch <=> D-Glucose 1-phosphate. Starch + Orthophosphate <=> Amylose + D-Glucose 1-phosphate (R02111, EC 2.4.1.1). Catalysed by glycogen phosphorylase: glgP (HC660_29500); pullulanase: amyX (HC660_28590).
  Starch <=> Maltose + Dextrin. Starch <=> Dextrin + Maltose (R02112, EC 3.2.1.1). Catalysed by alpha-amylase: HC660_17940.
  Maltodextrin <=> Maltose. Maltodextrin + H2O <=> Maltose (R11262, EC 3.2.1.1). Catalysed by alpha-amylase: HC660_17940.
  L-Homoserine <=> O-Succinyl-L-homoserine. Succinyl-CoA + L-Homoserine <=> CoA + O-Succinyl-L-homoserine (R01777, EC 2.3.1.46). Catalysed by homoserine O-succinyltransferase/O-acetyltransferase: metAA (HC660_20700).
  O-Succinyl-L-homoserine <=> Succinate + L-Cystathionine. O-Succinyl-L-homoserine + L-Cysteine <=> L-Cystathionine + Succinate (R03260, EC 2.5.1.48). Catalysed by cystathionine gamma-synthase: metI (HC660_12460).
  Succinate <=> Succinyl-CoA. ATP + Succinate + CoA <=> ADP + Orthophosphate + Succinyl-CoA (R00405, EC 6.2.1.5). Catalysed by succinyl-CoA synthetase alpha subunit: sucD (HC660_16740); succinyl-CoA synthetase beta subunit: sucC (HC660_16730).
  Succinate <=> Fumarate. Quinone + Succinate <=> Hydroquinone + Fumarate (R02164, EC 1.3.5.1). Catalysed by succinate dehydrogenase flavoprotein subunit: sdhA (HC660_27220); succinate dehydrogenase iron-sulfur subunit: sdhB (HC660_27210); succinate dehydrogenase cytochrome b subunit: sdhC (HC660_27230).
  L-Threonine <=> 2-Oxobutanoate. L-Threonine <=> 2-Oxobutanoate + Ammonia (R00996, EC 4.3.1.19). Catalysed by threonine dehydratase: ilvA.
  Penicillin <=> 6-Aminopenicillanate. Penicillin + H2O <=> Carboxylate + 6-Aminopenicillanate (R02170, EC 3.5.1.11). Catalysed by penicillin V amidase: yxeI (HC660_38730).
  Fe-coproporphyrin III <=> Coproporphyrin III. Fe-coproporphyrin III + 2 H+ <=> Coproporphyrin III + Fe2+ (R11329, EC 4.99.1.9). Catalysed by protoporphyrin/coproporphyrin ferrochelatase: hemH.
  Aminofructose 6-phosphate <=> Iminoerythrose 4-phosphate. Aminofructose 6-phosphate + D-Ribose 5-phosphate <=> Iminoerythrose 4-phosphate + Sedoheptulose 7-phosphate (R06590, EC 2.2.1.1). Catalysed by transketolase: tktA.
  AMP <=> ADP. ATP + AMP <=> 2 ADP (R00127, EC 2.7.4.3). Catalysed by adenylate kinase: adk (HC660_01630).
  IMP <=> 1-(5'-Phosphoribosyl)-5-formamido-4-imidazolecarboxamide. IMP + H2O <=> 1-(5'-Phosphoribosyl)-5-formamido-4-imidazolecarboxamide (R01127, EC 3.5.4.10). Catalysed by phosphoribosylaminoimidazolecarboxamide formyltransferase / IMP cyclohydrolase: purH (HC660_06870).
  IMP <=> Xanthosine 5'-phosphate. IMP + NAD+ + H2O <=> Xanthosine 5'-phosphate + NADH + H+ (R01130, EC 1.1.1.205). Catalysed by IMP dehydrogenase: guaB (HC660_00140).
  Xanthosine 5'-phosphate <=> Xanthine. Xanthosine 5'-phosphate + Diphosphate <=> Xanthine + 5-Phospho-alpha-D-ribose 1-diphosphate (R02142, EC 2.4.2.22, 2.4.2.8). Catalysed by hypoxanthine phosphoribosyltransferase: hprT (HC660_00810); xanthine phosphoribosyltransferase: xpt (HC660_20860).
  Xanthosine 5'-phosphate <=> Xanthosine. Xanthosine 5'-phosphate + H2O <=> Xanthosine + Orthophosphate (R02719, EC 3.1.3.5). Catalysed by 5'-nucleotidase: yunD (HC660_31190); 2',3'-cyclic-nucleotide 2'-phosphodiesterase / 3'-nucleotidase / 5'-nucleotidase: yfkN (HC660_08270).
  Xanthosine <=> Xanthine. Xanthosine + Orthophosphate <=> Xanthine + alpha-D-Ribose 1-phosphate (R02297, EC 2.4.2.1). Catalysed by purine-nucleoside phosphorylase: pupG (HC660_22260); purine-nucleoside phosphorylase: deoD (HC660_20280).
  L-Asparagine <=> L-Aspartate. L-Asparagine + H2O <=> L-Aspartate + Ammonia (R00485, EC 3.5.1.1). Catalysed by L-asparaginase: ansZ (HC660_03040), ansA (HC660_22360).
  Sulfate <=> Adenylyl sulfate. ATP + Sulfate <=> Diphosphate + Adenylyl sulfate (R00529, EC 2.7.7.4). Catalysed by sulfate adenylyltransferase: yitA (HC660_11470), sat (HC660_16240).
  L-Asparagine <=> L-Aspartate. ATP + L-Aspartate + L-Glutamine + H2O <=> AMP + Diphosphate + L-Asparagine + L-Glutamate (R00578, EC 6.3.5.4). Catalysed by asparagine synthase (glutamine-hydrolysing): asnO (HC660_11350), asnH (HC660_29180).
  N-Acetylornithine <=> L-Ornithine. N-Acetylornithine + H2O <=> Acetate + L-Ornithine (R00669, EC 3.5.1.16). Catalysed by acetylornithine deacetylase: yodQ (HC660_20370).
  (S)-Lactate <=> Pyruvate. (S)-Lactate + NAD+ <=> Pyruvate + NADH + H+ (R00703, EC 1.1.1.27). Catalysed by L-lactate dehydrogenase: lctE (HC660_03410).
  Ethanol <=> Acetaldehyde. Ethanol + NADP+ <=> Acetaldehyde + NADPH + H+ (R00746, EC 1.1.1.2). Catalysed by alcohol dehydrogenase (NADP+): adhA (HC660_25040).
  Ethanol <=> Acetaldehyde. Ethanol + NAD+ <=> Acetaldehyde + NADH + H+ (R00754, EC 1.1.1.1). Catalysed by S-(hydroxymethyl)glutathione dehydrogenase / alcohol dehydrogenase: adhB (HC660_09330).
  5-Phosphoribosylamine <=> 5-Phospho-alpha-D-ribose 1-diphosphate. 5-Phosphoribosylamine + Diphosphate + L-Glutamate <=> L-Glutamine + 5-Phospho-alpha-D-ribose 1-diphosphate + H2O (R01072, EC 2.4.2.14). Catalysed by amidophosphoribosyltransferase: purF (HC660_06840).
  L-Leucine <=> 4-Methyl-2-oxopentanoate. L-Leucine + H2O + NAD+ <=> 4-Methyl-2-oxopentanoate + Ammonia + NADH + H+ (R01088, EC 1.4.1.9). Catalysed by leucine dehydrogenase: bcd.
  L-Leucine <=> 4-Methyl-2-oxopentanoate. L-Leucine + 2-Oxoglutarate <=> 4-Methyl-2-oxopentanoate + L-Glutamate (R01090, EC 2.6.1.42). Catalysed by branched-chain amino acid aminotransferase: ilvE, ilvK.
  Butanoyl-CoA <=> Crotonoyl-CoA. Butanoyl-CoA + FAD <=> FADH2 + Crotonoyl-CoA (R01175, EC 1.3.8.1). Catalysed by butyryl-CoA dehydrogenase: acdA (HC660_36250).
  alpha-D-Glucose <=> beta-D-Glucose (R01602, EC 5.1.3.3). Catalysed by aldose 1-epimerase: galM (HC660_18930).
  beta-D-Glucose <=> beta-D-Glucose 6-phosphate. ATP + beta-D-Glucose <=> ADP + beta-D-Glucose 6-phosphate (R01600, EC 2.7.1.2). Catalysed by glucokinase: glcK.
  Apo-[acyl-carrier protein] <=> Acyl-carrier protein. CoA + Apo-[acyl-carrier protein] <=> Adenosine 3',5'-bisphosphate + Acyl-carrier protein (R01625, EC 2.7.8.7). Catalysed by holo-[acyl-carrier protein] synthase: acpS (HC660_05090).
  alpha-D-Glucose <=> alpha-D-Glucose 6-phosphate. ATP + alpha-D-Glucose <=> ADP + alpha-D-Glucose 6-phosphate (R01786, EC 2.7.1.2). Catalysed by glucokinase: glcK.
  N-Acetylornithine <=> N-Acetyl-L-glutamate 5-semialdehyde. N-Acetylornithine + 2-Oxoglutarate <=> N-Acetyl-L-glutamate 5-semialdehyde + L-Glutamate (R02283, EC 2.6.1.11). Catalysed by acetylornithine/N-succinyldiaminopimelate aminotransferase: argD (HC660_11790).
  N6-Acetyl-LL-2,6-diaminoheptanedioate <=> LL-2,6-Diaminoheptanedioate. N6-Acetyl-LL-2,6-diaminoheptanedioate + H2O <=> Acetate + LL-2,6-Diaminoheptanedioate (R02733, EC 3.5.1.47). Catalysed by N-acetyldiaminopimelate deacetylase: dapI (HC660_14850).
  (R,R)-Butane-2,3-diol <=> (R)-Acetoin. (R,R)-Butane-2,3-diol + NAD+ <=> (R)-Acetoin + NADH + H+ (R02946, EC 1.1.1.4). Catalysed by (R,R)-butanediol dehydrogenase / meso-butanediol dehydrogenase / diacetyl reductase: bdhA (HC660_06580); meso-butanediol dehydrogenase / (S,S)-butanediol dehydrogenase / diacetyl reductase: fabG.
  (S)-3-Hydroxybutanoyl-CoA <=> Crotonoyl-CoA. (S)-3-Hydroxybutanoyl-CoA <=> Crotonoyl-CoA + H2O (R03026, EC 4.2.1.150). Catalysed by short-chain-enoyl-CoA hydratase: ldeF (HC660_18770).
  (S)-2-Methylbutanoyl-CoA <=> 2-Methylbut-2-enoyl-CoA. (S)-2-Methylbutanoyl-CoA + Acceptor <=> 2-Methylbut-2-enoyl-CoA + Reduced acceptor (R03172, EC 1.3.8.1). Catalysed by butyryl-CoA dehydrogenase: acdA.
  Links (S)-2-Methylbutanoyl-CoA and CoA. (S)-2-Methylbutanoyl-CoA + Enzyme N6-(dihydrolipoyl)lysine <=> CoA + [Dihydrolipoyllysine-residue (2-methylpropanoyl)transferase] S-(2-methylbutanoyl)dihydrolipoyllysine (R03174, EC 2.3.1.168). Catalysed by 2-oxoisovalerate dehydrogenase E2 component (dihydrolipoyl transacylase): bkdB (HC660_22830).
  (S,S)-Butane-2,3-diol <=> (S)-Acetoin. (S,S)-Butane-2,3-diol + NAD+ <=> (S)-Acetoin + NADH + H+ (R03707, EC 1.1.1.76). Catalysed by meso-butanediol dehydrogenase / (S,S)-butanediol dehydrogenase / diacetyl reductase: fabG; meso-butanediol dehydrogenase / (S,S)-butanediol dehydrogenase / diacetyl reductase: yxbG.
  5-Phosphoribosylamine <=> 5'-Phosphoribosylglycinamide. ATP + 5-Phosphoribosylamine + Glycine <=> ADP + Orthophosphate + 5'-Phosphoribosylglycinamide (R04144, EC 6.3.4.13). Catalysed by phosphoribosylamine---glycine ligase: purD (HC660_06880).
  5'-Phosphoribosylglycinamide <=> 5'-Phosphoribosyl-N-formylglycinamide. 10-Formyltetrahydrofolate + 5'-Phosphoribosylglycinamide <=> Tetrahydrofolate + 5'-Phosphoribosyl-N-formylglycinamide (R04325, EC 2.1.2.2). Catalysed by phosphoribosylglycinamide formyltransferase 1: purN (HC660_06860).
  5'-Phosphoribosyl-N-formylglycinamide <=> 2-(Formamido)-N1-(5'-phosphoribosyl)acetamidine. ATP + 5'-Phosphoribosyl-N-formylglycinamide + L-Glutamine + H2O <=> ADP + Orthophosphate + 2-(Formamido)-N1-(5'-phosphoribosyl)acetamidine + L-Glutamate (R04463, EC 6.3.5.3). Catalysed by phosphoribosylformylglycinamidine synthase subunit PurS: purS (HC660_06810); phosphoribosylformylglycinamidine synthase subunit PurQ / glutaminase: purQ; phosphoribosylformylglycinamidine synthase subunit PurL: purL (HC660_06830).
  2-(Formamido)-N1-(5'-phosphoribosyl)acetamidine <=> Aminoimidazole ribotide. ATP + 2-(Formamido)-N1-(5'-phosphoribosyl)acetamidine <=> ADP + Orthophosphate + Aminoimidazole ribotide (R04208, EC 6.3.3.1). Catalysed by phosphoribosylformylglycinamidine cyclo-ligase: purM (HC660_06850).
  Aminoimidazole ribotide <=> 5-Carboxyamino-1-(5-phospho-D-ribosyl)imidazole. ATP + Aminoimidazole ribotide + HCO3- <=> ADP + Orthophosphate + 5-Carboxyamino-1-(5-phospho-D-ribosyl)imidazole (R07404, EC 6.3.4.18). Catalysed by 5-(carboxyamino)imidazole ribonucleotide synthase: purK (HC660_06780).
  5-Carboxyamino-1-(5-phospho-D-ribosyl)imidazole <=> 1-(5-Phospho-D-ribosyl)-5-amino-4-imidazolecarboxylate (R07405, EC 5.4.99.18). Catalysed by 5-(carboxyamino)imidazole ribonucleotide mutase: purE (HC660_06770).
  1-(5-Phospho-D-ribosyl)-5-amino-4-imidazolecarboxylate <=> 1-(5'-Phosphoribosyl)-5-amino-4-(N-succinocarboxamide)-imidazole. ATP + 1-(5-Phospho-D-ribosyl)-5-amino-4-imidazolecarboxylate + L-Aspartate <=> ADP + Orthophosphate + 1-(5'-Phosphoribosyl)-5-amino-4-(N-succinocarboxamide)-imidazole (R04591, EC 6.3.2.6). Catalysed by phosphoribosylaminoimidazole-succinocarboxamide synthase: purC (HC660_06800).
  1-(5'-Phosphoribosyl)-5-amino-4-(N-succinocarboxamide)-imidazole <=> 1-(5'-Phosphoribosyl)-5-amino-4-imidazolecarboxamide. 1-(5'-Phosphoribosyl)-5-amino-4-(N-succinocarboxamide)-imidazole <=> Fumarate + 1-(5'-Phosphoribosyl)-5-amino-4-imidazolecarboxamide (R04559, EC 4.3.2.2). Catalysed by adenylosuccinate lyase: purB (HC660_06790).
  1-(5'-Phosphoribosyl)-5-amino-4-imidazolecarboxamide <=> 1-(5'-Phosphoribosyl)-5-formamido-4-imidazolecarboxamide. 10-Formyltetrahydrofolate + 1-(5'-Phosphoribosyl)-5-amino-4-imidazolecarboxamide <=> Tetrahydrofolate + 1-(5'-Phosphoribosyl)-5-formamido-4-imidazolecarboxamide (R04560, EC 2.1.2.3). Catalysed by phosphoribosylaminoimidazolecarboxamide formyltransferase / IMP cyclohydrolase: purH.
  5'-Phosphoribosylglycinamide <=> 5'-Phosphoribosyl-N-formylglycinamide. Formate + ATP + 5'-Phosphoribosylglycinamide <=> ADP + Orthophosphate + 5'-Phosphoribosyl-N-formylglycinamide (R06974, EC 6.3.1.21). Catalysed by phosphoribosylglycinamide formyltransferase 2: purT (HC660_02580).
  N6-Acetyl-LL-2,6-diaminoheptanedioate <=> N-Acetyl-L-2-amino-6-oxopimelate. N6-Acetyl-LL-2,6-diaminoheptanedioate + 2-Oxoglutarate <=> N-Acetyl-L-2-amino-6-oxopimelate + L-Glutamate (R04467, EC 2.6.1.-). Catalysed by aminotransferase: dapX (HC660_14660).
  2-Octaprenyl-6-methoxy-1,4-benzoquinone <=> 2-Octaprenyl-3-methyl-6-methoxy-1,4-benzoquinone. 2-Octaprenyl-6-methoxy-1,4-benzoquinone + S-Adenosyl-L-methionine <=> 2-Octaprenyl-3-methyl-6-methoxy-1,4-benzoquinone + S-Adenosyl-L-homocysteine (R04990). Catalysed by demethylmenaquinone methyltransferase / 2-methoxy-6-polyprenyl-1,4-benzoquinol methylase: menG.
  meso-2,3-Butanediol <=> (S)-Acetoin. meso-2,3-Butanediol + NAD+ <=> (S)-Acetoin + NADH + H+ (R10504, EC 1.1.1.-). Catalysed by (R,R)-butanediol dehydrogenase / meso-butanediol dehydrogenase / diacetyl reductase: bdhA.
  meso-2,3-Butanediol <=> (R)-Acetoin. meso-2,3-Butanediol + NAD+ <=> (R)-Acetoin + NADH + H+ (R10505, EC 1.1.1.-). Catalysed by meso-butanediol dehydrogenase / (S,S)-butanediol dehydrogenase / diacetyl reductase: fabG; meso-butanediol dehydrogenase / (S,S)-butanediol dehydrogenase / diacetyl reductase: yxbG.
  Links Sinigrin and Sinigrin-6-phosphate. Sinigrin + Protein N(pi)-phospho-L-histidine <=> Sinigrin-6-phosphate + Protein histidine (R13791, EC 2.7.1.-). Catalysed by beta-glucoside PTS system EIICBA component: ptsJ (HC660_39260).
  UDP-glucose <=> D-Glucose 1-phosphate. UTP + D-Glucose 1-phosphate <=> Diphosphate + UDP-glucose (R00289, EC 2.7.7.9). Catalysed by UTP--glucose-1-phosphate uridylyltransferase: yngB (HC660_18730), yvzE (HC660_34560).
  UDP-glucose <=> Amylose. UDP-glucose + Amylose <=> UDP + Amylose (R00292, EC 2.4.1.11). Catalysed by glycogen synthase: yqgM (HC660_23730).
  D-Fructose <=> D-Fructose 6-phosphate. ATP + D-Fructose <=> ADP + D-Fructose 6-phosphate (R00760, EC 2.7.1.4). Catalysed by fructokinase: gmuE (HC660_06260), ydjE (HC660_06550).
  Sucrose <=> D-Fructose. Sucrose + H2O <=> D-Fructose + D-Glucose (R00801, EC 3.2.1.20, 3.2.1.26). Catalysed by alpha-glucosidase: yugT (HC660_30120); beta-fructofuranosidase: sacA (HC660_37090).
  (S)-3-Methyl-2-oxopentanoic acid + Enzyme N6-(lipoyl)lysine <=> [Dihydrolipoyllysine-residue (2-methylpropanoyl)transferase] S-(2-methylbutanoyl)dihydrolipoyllysine + CO2 (R04225, EC 1.2.4.4). Catalysed by 2-oxoisovalerate dehydrogenase E1 component subunit alpha: bkdAA (HC660_22850); 2-oxoisovalerate dehydrogenase E1 component subunit beta: bkdAB (HC660_22840).
  Prephytoene diphosphate <=> all-trans-Phytoene + Diphosphate (R07270, EC 2.5.1.32). Catalysed by 15-cis-phytoene synthase: farP.
  Enzyme N6-(dihydrolipoyl)lysine + NAD+ <=> Enzyme N6-(lipoyl)lysine + NADH + H+ (R07618, EC 1.8.1.4). Catalysed by dihydrolipoyl dehydrogenase: acoL, pdhD, lpdV.
  Sinigrin-6-phosphate + H2O <=> Allyl isothiocyanate + Sulfate + D-Glucose 6-phosphate (R13792, EC 3.2.1.86). Catalysed by 6-phospho-beta-glucosidase: bglC (HC660_03810), gmuD (HC660_06240), bglA (HC660_39250).

Other genes on the map:
  nosA (HC660_08120): Nitric oxide synthase oxygenase [K00491; EC 1.14.14.47]
  plsX (HC660_16530): Phosphate:acyl-ACP acyltransferase PlsX [K03621; EC 2.3.1.274]
  lytD (HC660_34710): Bifunctional autolysin Atl / N-acetylmuramoyl-L-alanine amidase / endo-beta-N-acetylglucosaminidase [K23989; EC 3.2.1.96]

This pathway is Biosynthesis of secondary metabolites - Bacillus mojavensis.
KEGG pathway bmoj01110

Modules complete in this genome:
  Valine/isoleucine biosynthesis, pyruvate => valine / 2-oxobutanoate => isoleucine (M00019)
  Cysteine biosynthesis, serine => cysteine (M00021)
  Shikimate pathway, phosphoenolpyruvate + erythrose-4P => chorismate (M00022)
  Riboflavin biosynthesis, plants and bacteria, GTP => riboflavin/FMN/FAD (M00125)
  C10-C20 isoprenoid biosynthesis, bacteria (M00364)
  Histidine biosynthesis, PRPP => histidine (M00026)
  Menaquinone biosynthesis, chorismate (+ polyprenyl-PP) => menaquinol (M00116)
  Pantothenate biosynthesis, valine/L-aspartate => pantothenate (M00119)
  Threonine biosynthesis, aspartate => homoserine => threonine (M00018)
  Leucine biosynthesis, 2-oxoisovalerate => 2-oxoisocaproate (M00432)
  Siroheme biosynthesis, glutamyl-tRNA => siroheme (M00846)
  dTDP-L-Rha biosynthesis, Glc-1P => dTDP-L-Rha (M00793)
  Kanosamine biosynthesis, glucose-6P => kanosamine (M00877)
  Bacilysin biosynthesis, prephenate => bacilysin (M00787)

Related pathways:
  Glycolysis / Gluconeogenesis; Citrate cycle (TCA cycle); Pentose phosphate pathway; Ascorbate and aldarate metabolism; Ubiquinone and other terpenoid-quinone biosynthesis; Arginine biosynthesis; Purine metabolism; Alanine, aspartate and glutamate metabolism; Glycine, serine and threonine metabolism; Monobactam biosynthesis; Cysteine and methionine metabolism; Valine, leucine and isoleucine degradation; Valine, leucine and isoleucine biosynthesis; Lysine biosynthesis; Penicillin and cephalosporin biosynthesis; Carbapenem biosynthesis; Histidine metabolism; Tryptophan metabolism; Phenylalanine, tyrosine and tryptophan biosynthesis; Novobiocin biosynthesis; Cyanoamino acid metabolism; Starch and sucrose metabolism; Streptomycin biosynthesis; Polyketide sugar unit biosynthesis; Acarbose and validamycin biosynthesis; Glycerophospholipid metabolism; alpha-Linolenic acid metabolism; Glyoxylate and dicarboxylate metabolism; Butanoate metabolism; Riboflavin metabolism; Pantothenate and CoA biosynthesis; Porphyrin metabolism; Terpenoid backbone biosynthesis; Carotenoid biosynthesis; Biosynthesis of various antibiotics; Biosynthesis of various plant secondary metabolites; Biosynthesis of siderophore group nonribosomal peptides
